Pathway: Metabolic pathways - Leucobacter tenebrionis (part 6 of 6)
KEGG pathway ltn01100
Organism: Leucobacter tenebrionis (Prokaryotes > Bacteria > Actinomycetota > Leucobacter)
The steps and any description are KEGG's general ones. This genome's genes are matched to them by orthology.

Further reactions
* Glycerone <=> Glycerone phosphate. Phosphoenolpyruvate + Glycerone <=> Pyruvate + Glycerone phosphate (R01012, EC 2.7.1.121). Catalysed by phosphoenolpyruvate---glycerone phosphotransferase subunit DhaK: dhaK (KVY00_09675); phosphoenolpyruvate---glycerone phosphotransferase subunit DhaL: dhaL (KVY00_09670).
* Agmatine <=> N-Carbamoylputrescine. Agmatine + H2O <=> N-Carbamoylputrescine + Ammonia (R01416, EC 3.5.3.12). Catalysed by agmatine deiminase: KVY00_04450.
* 4-Aminobutyraldehyde <=> 4-Aminobutanoate. 4-Aminobutyraldehyde + NADP+ + H2O <=> 4-Aminobutanoate + NADPH + H+ (R01986, EC 1.2.1.3). Catalysed by aldehyde dehydrogenase (NAD+): KVY00_11315.
* 4-Aminobutyraldehyde <=> 4-Aminobutanoate. 4-Aminobutyraldehyde + NAD+ + H2O <=> 4-Aminobutanoate + NADH + H+ (R02549, EC 1.2.1.3). Catalysed by aldehyde dehydrogenase (NAD+): KVY00_11315.
* N-Methylputrescine <=> 1-Methylpyrrolinium. N-Methylputrescine + Oxygen + H+ <=> 1-Methylpyrrolinium + Hydrogen peroxide + Ammonia (R04027, EC 1.4.3.21). Catalysed by primary-amine oxidase: KVY00_14170.
* Putrescine <=> N-Acetylputrescine. Acetyl-CoA + Putrescine <=> CoA + N-Acetylputrescine (R01154, EC 2.3.1.57). Catalysed by diamine N-acetyltransferase: KVY00_06720.
* Putrescine <=> 4-Aminobutyraldehyde. Putrescine + Pyruvate <=> 4-Aminobutyraldehyde + L-Alanine (R08714, EC 2.6.1.113). Catalysed by putrescine---pyruvate transaminase: KVY00_08845.
* L-Noradrenaline <=> 3,4-Dihydroxymandelaldehyde. L-Noradrenaline + H2O + Oxygen <=> 3,4-Dihydroxymandelaldehyde + Ammonia + Hydrogen peroxide (R02532, EC 1.4.3.4). Catalysed by monoamine oxidase: KVY00_04300.
* 3,4-Dihydroxymandelaldehyde <=> L-Adrenaline. L-Adrenaline + H2O + Oxygen <=> 3,4-Dihydroxymandelaldehyde + Methylamine + Hydrogen peroxide (R02919, EC 1.4.3.4). Catalysed by monoamine oxidase: KVY00_04300.
* L-Metanephrine <=> 3-Methoxy-4-hydroxyphenylglycolaldehyde. L-Metanephrine + H2O + Oxygen <=> 3-Methoxy-4-hydroxyphenylglycolaldehyde + Hydrogen peroxide + Methylamine (R04894, EC 1.4.3.4). Catalysed by monoamine oxidase: KVY00_04300.
* 3,4-Dihydroxymandelaldehyde <=> 3,4-Dihydroxyphenylethyleneglycol. 3,4-Dihydroxyphenylethyleneglycol + NAD+ <=> 3,4-Dihydroxymandelaldehyde + NADH + H+ (R04880, EC 1.1.1.1). Catalysed by S-(hydroxymethyl)glutathione dehydrogenase / alcohol dehydrogenase: KVY00_11535, KVY00_12250; alcohol dehydrogenase, propanol-preferring: KVY00_10405.
* L-Normetanephrine <=> 3-Methoxy-4-hydroxyphenylglycolaldehyde. L-Normetanephrine + H2O + Oxygen <=> 3-Methoxy-4-hydroxyphenylglycolaldehyde + Ammonia + Hydrogen peroxide (R04893, EC 1.4.3.4). Catalysed by monoamine oxidase: KVY00_04300.
* N-Methylhydantoin <=> N-Carbamoylsarcosine. ATP + N-Methylhydantoin + 2 H2O <=> ADP + Orthophosphate + N-Carbamoylsarcosine (R03187, EC 3.5.2.14). Catalysed by N-methylhydantoinase A: KVY00_10675, KVY00_14330; N-methylhydantoinase B: KVY00_10680.
* L-Glutamate 5-semialdehyde <=> L-Glutamate. L-Glutamate 5-semialdehyde + NAD+ + H2O <=> L-Glutamate + NADH + H+ (R00245, EC 1.2.1.88). Catalysed by RHH-type transcriptional regulator, proline utilization regulon repressor / proline dehydrogenase / delta 1-pyrroline-5-carboxylate dehydrogenase: KVY00_11005.
* UDP-L-arabinose <=> UDP-L-arabinofuranose (R09009, EC 5.4.99.9). Catalysed by UDP-galactopyranose mutase: glf.
* sn-Glycerol 3-phosphate <=> Glycerol. sn-Glycerol 3-phosphate + H2O <=> Glycerol + Orthophosphate (R00841, EC 3.1.3.21). Catalysed by glycerol-1-phosphatase: KVY00_11585.
* sn-Glycerol 3-phosphate <=> Glycerone phosphate. sn-Glycerol 3-phosphate + NAD+ <=> Glycerone phosphate + NADH + H+ (R00842, EC 1.1.1.94). Catalysed by glycerol-3-phosphate dehydrogenase (NAD(P)+): KVY00_02325.
* sn-Glycerol 3-phosphate <=> Glycerone phosphate. sn-Glycerol 3-phosphate + NADP+ <=> Glycerone phosphate + NADPH + H+ (R00844, EC 1.1.1.94). Catalysed by glycerol-3-phosphate dehydrogenase (NAD(P)+): KVY00_02325.
* sn-Glycerol 3-phosphate <=> Glycerol. ATP + Glycerol <=> ADP + sn-Glycerol 3-phosphate (R00847, EC 2.7.1.30). Catalysed by glycerol kinase: glpK (KVY00_02860).
* sn-Glycerol 3-phosphate <=> Glycerone phosphate. sn-Glycerol 3-phosphate + FAD <=> Glycerone phosphate + FADH2 (R00848, EC 1.1.5.3). Catalysed by glycerol-3-phosphate dehydrogenase: KVY00_02850.
* N-Acetyl-D-glucosamine 6-phosphate <=> D-Glucosamine 6-phosphate. N-Acetyl-D-glucosamine 6-phosphate + H2O <=> D-Glucosamine 6-phosphate + Acetate (R02059, EC 3.5.1.25). Catalysed by N-acetylglucosamine-6-phosphate deacetylase: KVY00_06605.
* N-Acetyl-D-glucosamine 6-phosphate <=> N-Acetyl-D-mannosamine 6-phosphate (R02087, EC 5.1.3.9). Catalysed by N-acylglucosamine-6-phosphate 2-epimerase: KVY00_06635.
* CDP-diacylglycerol <=> Phosphatidylglycerophosphate. CDP-diacylglycerol + sn-Glycerol 3-phosphate <=> CMP + Phosphatidylglycerophosphate (R01801, EC 2.7.8.5). Catalysed by CDP-diacylglycerol---glycerol-3-phosphate 3-phosphatidyltransferase: pgsA (KVY00_03835).
* CDP-diacylglycerol + Phosphatidylglycerol <=> Cardiolipin. Phosphatidylglycerol + CDP-diacylglycerol <=> Cardiolipin + CMP (R02030, EC 2.7.8.41). Catalysed by cardiolipin synthase (CMP-forming): KVY00_02155.
* Cardiolipin <=> Phosphatidylglycerol. 2 Phosphatidylglycerol <=> Cardiolipin + Glycerol (R07390, EC 2.7.8.-). Catalysed by cardiolipin synthase A/B: cls (KVY00_12810).
* D-Glucose 6-phosphate <=> D-Fructose 6-phosphate (R00771, EC 5.3.1.9). Catalysed by glucose-6-phosphate isomerase: KVY00_00725.
* D-Ornithine <=> D-Arginine. D-Arginine + H2O <=> D-Ornithine + Urea (R02458, EC 3.5.3.10). Catalysed by guanidinobutyrase / D-arginase: speB (KVY00_11545).
* Glutathione <=> Cys-Gly. Glutathione + H2O <=> Cys-Gly + L-Glutamate (R00494, EC 3.4.19.13). Catalysed by gamma-glutamyltranspeptidase / glutathione hydrolase: KVY00_07275.
* Cys-Gly <=> Glycine + L-Cysteine. Cys-Gly + H2O <=> L-Cysteine + Glycine (R00899, EC 3.4.11.1, 3.4.11.2). Catalysed by leucyl aminopeptidase: KVY00_12595, KVY00_13225; aminopeptidase N: pepN (KVY00_02500).
* Glutathione <=> (5-L-Glutamyl)-L-amino acid. Glutathione + L-Amino acid <=> Cys-Gly + (5-L-Glutamyl)-L-amino acid (R01262, EC 2.3.2.2). Catalysed by gamma-glutamyltranspeptidase / glutathione hydrolase: KVY00_07275.
* R-S-Glutathione <=> R-S-Cysteinylglycine. R-S-Glutathione + H2O <=> R-S-Cysteinylglycine + L-Glutamate (R03916, EC 2.3.2.2). Catalysed by gamma-glutamyltranspeptidase / glutathione hydrolase: KVY00_07275.
* R-S-Cysteinylglycine <=> S-Substituted L-cysteine. R-S-Cysteinylglycine + H2O <=> S-Substituted L-cysteine + Glycine (R04951, EC 3.4.11.1, 3.4.11.2). Catalysed by leucyl aminopeptidase: KVY00_12595, KVY00_13225; aminopeptidase N: pepN.
* Glutathione disulfide <=> Glutathione. Hydrogen peroxide + 2 Glutathione <=> Glutathione disulfide + 2 H2O (R00274, EC 1.11.1.9). Catalysed by glutathione peroxidase: KVY00_01355.
* L-Fucose <=> L-Fucono-1,5-lactone. L-Fucose + NAD+ <=> L-Fucono-1,5-lactone + NADH + H+ (R08926, EC 1.1.1.122). Catalysed by D-threo-aldose 1-dehydrogenase: KVY00_09805.
* (R)-Malate <=> Pyruvate. (R)-Malate + NAD+ <=> Pyruvate + CO2 + NADH + H+ (R00215, EC 1.1.1.83). Catalysed by tartrate dehydrogenase/decarboxylase / D-malate dehydrogenase: KVY00_08840.
* 4-Hydroxy-2-oxoglutarate <=> Glyoxylate. 4-Hydroxy-2-oxoglutarate <=> Pyruvate + Glyoxylate (R00470, EC 4.1.3.42). Catalysed by 2-dehydro-3-deoxyphosphogluconate aldolase / (4S)-4-hydroxy-2-oxoglutarate aldolase: KVY00_06645.
* L-Asparagine <=> L-Aspartate. L-Asparagine + H2O <=> L-Aspartate + Ammonia (R00485, EC 3.5.1.1). Catalysed by L-asparaginase: KVY00_04650.
* Formamide <=> Ammonia. Formamide + H2O <=> Formate + Ammonia (R00524, EC 3.5.1.49). Catalysed by formamidase: KVY00_11025.
* L-Asparagine <=> L-Aspartate. ATP + L-Aspartate + L-Glutamine + H2O <=> AMP + Diphosphate + L-Asparagine + L-Glutamate (R00578, EC 6.3.5.4). Catalysed by asparagine synthase (glutamine-hydrolysing): KVY00_12940.
* ITP <=> IMP. ITP + H2O <=> IMP + Diphosphate (R00720, EC 3.6.1.66). Catalysed by XTP/dITP diphosphohydrolase: KVY00_02440.
* ITP <=> IDP. ATP + IDP <=> ADP + ITP (R00722, EC 2.7.4.6). Catalysed by nucleoside-diphosphate kinase: ndk.
* Ethanol <=> Acetaldehyde. Ethanol + NAD+ <=> Acetaldehyde + NADH + H+ (R00754, EC 1.1.1.1). Catalysed by S-(hydroxymethyl)glutathione dehydrogenase / alcohol dehydrogenase: KVY00_11535, KVY00_12250; alcohol dehydrogenase, propanol-preferring: KVY00_10405.
* Dolichyl phosphate D-mannose <=> GDP-mannose + Dolichyl phosphate. GDP-mannose + Dolichyl phosphate <=> GDP + Dolichyl phosphate D-mannose (R01009, EC 2.4.1.83). Catalysed by dolichol-phosphate mannosyltransferase: KVY00_05945.
* O-Acetyl-L-homoserine <=> L-Homocysteine. O-Acetyl-L-homoserine + Hydrogen sulfide <=> L-Homocysteine + Acetate (R01287, EC 2.5.1.49). Catalysed by O-acetylhomoserine (thiol)-lyase: KVY00_01565, KVY00_04390, KVY00_07080.
* Deoxycytidine <=> dCMP. dCMP + H2O <=> Deoxycytidine + Orthophosphate (R01664, EC 3.1.3.5). Catalysed by 5'-nucleotidase: KVY00_07195; 5'-nucleotidase / UDP-sugar diphosphatase: KVY00_14070.
* O-Acetyl-L-homoserine <=> L-Homoserine. Acetyl-CoA + L-Homoserine <=> CoA + O-Acetyl-L-homoserine (R01776, EC 2.3.1.31). Catalysed by homoserine O-acetyltransferase/O-succinyltransferase: KVY00_04400.
* Quinate <=> 3-Dehydroquinate. Quinate + NAD+ <=> 3-Dehydroquinate + NADH + H+ (R01872, EC 1.1.1.24). Catalysed by quinate/shikimate dehydrogenase (NAD+): KVY00_10585, KVY00_10615.
* O-Acetyl-L-homoserine <=> L-Homocysteine. O-Acetyl-L-homoserine + Thiosulfate + Thioredoxin + H+ <=> L-Homocysteine + Sulfite + Thioredoxin disulfide + Acetate (R02026). Catalysed by cystathionine gamma-synthase: KVY00_00705; O-acetylhomoserine (thiol)-lyase: KVY00_01565, KVY00_04390, KVY00_07080.
* Imidazole-4-acetaldehyde <=> Imidazole-4-acetate. Imidazole-4-acetaldehyde + NAD+ + H2O <=> Imidazole-4-acetate + NADH + H+ (R04065, EC 1.2.1.3). Catalysed by aldehyde dehydrogenase (NAD+): KVY00_11315.
* N-Methylhistamine <=> Methylimidazole acetaldehyde. N-Methylhistamine + H2O + Oxygen <=> Methylimidazole acetaldehyde + Ammonia + Hydrogen peroxide (R04674, EC 1.4.3.4). Catalysed by monoamine oxidase: KVY00_04300.
* Nicotinamide-beta-riboside <=> Nicotinamide. Nicotinamide-beta-riboside + Orthophosphate <=> Nicotinamide + alpha-D-Ribose 1-phosphate (R02294, EC 2.4.2.1). Catalysed by purine-nucleoside phosphorylase: KVY00_07615.
* Nicotinamide-beta-riboside <=> Nicotinamide D-ribonucleotide. Nicotinamide D-ribonucleotide + H2O <=> Nicotinamide-beta-riboside + Orthophosphate (R02323, EC 3.1.3.5). Catalysed by 5'-nucleotidase: KVY00_07195; 5'-nucleotidase / UDP-sugar diphosphatase: KVY00_14070.
* Nicotinamide D-ribonucleotide <=> NAD+. NAD+ + H2O <=> AMP + Nicotinamide D-ribonucleotide (R00103, EC 3.6.1.22). Catalysed by NAD+ diphosphatase: nudC.
* Nicotinamide D-ribonucleotide <=> NAD+. ATP + Nicotinamide D-ribonucleotide <=> Diphosphate + NAD+ (R00137, EC 2.7.7.18). Catalysed by nicotinate-nucleotide adenylyltransferase: nadD.
* Nicotinamide D-ribonucleotide <=> Nicotinate D-ribonucleotide. Nicotinamide D-ribonucleotide + H2O <=> Nicotinate D-ribonucleotide + Ammonia (R02322, EC 3.5.1.42). Catalysed by nicotinamide-nucleotide amidase: KVY00_03830.
* Deoxycytidine <=> Deoxyuridine. Deoxycytidine + H2O <=> Deoxyuridine + Ammonia (R02485, EC 3.5.4.5). Catalysed by cytidine deaminase: KVY00_14535.
* Deoxyuridine <=> dUMP. dUMP + H2O <=> Deoxyuridine + Orthophosphate (R02102, EC 3.1.3.5). Catalysed by 5'-nucleotidase: KVY00_07195; 5'-nucleotidase / UDP-sugar diphosphatase: KVY00_14070.
* Deoxyuridine <=> Uracil. Deoxyuridine + Orthophosphate <=> Uracil + 2-Deoxy-D-ribose 1-phosphate (R02484, EC 2.4.2.3, 2.4.2.4, 2.4.2.1). Catalysed by uridine phosphorylase: KVY00_11435; thymidine phosphorylase: KVY00_07705; purine-nucleoside phosphorylase: KVY00_07615.
* beta-D-Fructose 6-phosphate <=> alpha-D-Glucose 6-phosphate. alpha-D-Glucose 6-phosphate <=> beta-D-Fructose 6-phosphate (R02740, EC 5.3.1.9). Catalysed by glucose-6-phosphate isomerase: KVY00_00725.
* 2-Deoxy-D-ribose 5-phosphate <=> D-Glyceraldehyde 3-phosphate. 2-Deoxy-D-ribose 5-phosphate <=> D-Glyceraldehyde 3-phosphate + Acetaldehyde (R01066, EC 4.1.2.4). Catalysed by deoxyribose-phosphate aldolase: deoC (KVY00_14520).
* 3-Oxoacyl-[acyl-carrier protein] <=> (3R)-3-Hydroxyacyl-[acyl-carrier protein]. (3R)-3-Hydroxyacyl-[acyl-carrier protein] + NADP+ <=> 3-Oxoacyl-[acyl-carrier protein] + NADPH + H+ (R02767, EC 1.1.1.100). Catalysed by 3-oxoacyl-[acyl-carrier protein] reductase: KVY00_00350, fabG, KVY00_08970, KVY00_11425.
* UDP-N-acetylmuramoyl-L-alanine <=> UDP-N-acetylmuramoyl-L-alanyl-D-glutamate. ATP + UDP-N-acetylmuramoyl-L-alanine + D-Glutamate <=> ADP + Orthophosphate + UDP-N-acetylmuramoyl-L-alanyl-D-glutamate (R02783, EC 6.3.2.9). Catalysed by UDP-N-acetylmuramoylalanine--D-glutamate ligase: murD (KVY00_15255).
* UDP-N-acetylmuramoyl-L-alanyl-gamma-D-glutamyl-L-lysine <=> UDPMurNAc(oyl-L-Ala-D-gamma-Glu-L-Lys-D-Ala-D-Ala). ATP + UDP-N-acetylmuramoyl-L-alanyl-gamma-D-glutamyl-L-lysine + D-Alanyl-D-alanine <=> ADP + Orthophosphate + UDPMurNAc(oyl-L-Ala-D-gamma-Glu-L-Lys-D-Ala-D-Ala) (R04573, EC 6.3.2.10). Catalysed by UDP-N-acetylmuramoyl-tripeptide--D-alanyl-D-alanine ligase: KVY00_06800, KVY00_06805, KVY00_15245.
* UDPMurNAc(oyl-L-Ala-D-gamma-Glu-L-Lys-D-Ala-D-Ala) <=> MurAc(oyl-L-Ala-D-gamma-Glu-L-Lys-D-Ala-D-Ala)-diphospho-undecaprenol. UDPMurNAc(oyl-L-Ala-D-gamma-Glu-L-Lys-D-Ala-D-Ala) + di-trans,poly-cis-Undecaprenyl phosphate <=> UMP + MurAc(oyl-L-Ala-D-gamma-Glu-L-Lys-D-Ala-D-Ala)-diphospho-undecaprenol (R05629, EC 2.7.8.13). Catalysed by phospho-N-acetylmuramoyl-pentapeptide-transferase: mraY.
* MurAc(oyl-L-Ala-D-gamma-Glu-L-Lys-D-Ala-D-Ala)-diphospho-undecaprenol <=> Undecaprenyl-diphospho-N-acetylmuramoyl-(N-acetylglucosamine)-L-alanyl-gamma-D-glutamyl-L-lysyl-D-alanyl-D-alanine. MurAc(oyl-L-Ala-D-gamma-Glu-L-Lys-D-Ala-D-Ala)-diphospho-undecaprenol + UDP-N-acetyl-alpha-D-glucosamine <=> Undecaprenyl-diphospho-N-acetylmuramoyl-(N-acetylglucosamine)-L-alanyl-gamma-D-glutamyl-L-lysyl-D-alanyl-D-alanine + UDP (R05662, EC 2.4.1.227). Catalysed by UDP-N-acetylglucosamine--N-acetylmuramyl-(pentapeptide) pyrophosphoryl-undecaprenol N-acetylglucosamine transferase: KVY00_15265.
* Undecaprenyl-diphospho-N-acetylmuramoyl-(N-acetylglucosamine)-L-alanyl-gamma-D-glutamyl-L-lysyl-D-alanyl-D-alanine <=> Undecaprenyl-diphospho-N-acetylmuramoyl-(N-acetylglucosamine)-L-alanyl-D-isoglutaminyl-L-lysyl-D-alanyl-D-alanine. ATP + Undecaprenyl-diphospho-N-acetylmuramoyl-(N-acetylglucosamine)-L-alanyl-gamma-D-glutamyl-L-lysyl-D-alanyl-D-alanine + Ammonia <=> ADP + Orthophosphate + Undecaprenyl-diphospho-N-acetylmuramoyl-(N-acetylglucosamine)-L-alanyl-D-isoglutaminyl-L-lysyl-D-alanyl-D-alanine (R05030, EC 6.3.5.13). Catalysed by lipid II isoglutaminyl synthase (glutamine-hydrolysing): KVY00_02120; lipid II isoglutaminyl synthase (glutamine-hydrolysing): KVY00_02125.
* XTP <=> Xanthosine 5'-phosphate. XTP + H2O <=> Xanthosine 5'-phosphate + Diphosphate (R02720, EC 3.6.1.66). Catalysed by XTP/dITP diphosphohydrolase: KVY00_02440.
* 5-Hydroxyindoleacetaldehyde <=> Serotonin. Serotonin + H2O + Oxygen <=> 5-Hydroxyindoleacetaldehyde + Ammonia + Hydrogen peroxide (R02908, EC 1.4.3.4). Catalysed by monoamine oxidase: KVY00_04300.
* Pantetheine <=> Pantetheine 4'-phosphate. ATP + Pantetheine <=> ADP + Pantetheine 4'-phosphate (R02971, EC 2.7.1.33). Catalysed by type I pantothenate kinase: coaA.
* UDP-N-acetylmuramoyl-L-alanine <=> UDP-N-acetylmuramate. ATP + UDP-N-acetylmuramate + L-Alanine <=> ADP + Orthophosphate + UDP-N-acetylmuramoyl-L-alanine (R03193, EC 6.3.2.8). Catalysed by UDP-N-acetylmuramate--alanine ligase: murC (KVY00_15280).
* O-Acetyl-L-homoserine <=> L-Cystathionine. O-Acetyl-L-homoserine + L-Cysteine <=> L-Cystathionine + Acetate (R03217, EC 2.5.1.48). Catalysed by cystathionine gamma-synthase: KVY00_00705.
* 4-Trimethylammoniobutanal <=> 4-Trimethylammoniobutanoate. 4-Trimethylammoniobutanal + NAD+ + H2O <=> 4-Trimethylammoniobutanoate + NADH + H+ (R03283, EC 1.2.1.3). Catalysed by aldehyde dehydrogenase (NAD+): KVY00_11315.
* 3-Hydroxyphenylacetate <=> 3,4-Dihydroxyphenylacetate. 3-Hydroxyphenylacetate + Oxygen + NADH + H+ <=> 3,4-Dihydroxyphenylacetate + NAD+ + H2O (R03299, EC 1.14.14.9). Catalysed by flavin reductase (NADH): KVY00_14100.
* 2-Carboxy-2,5-dihydro-5-oxofuran-2-acetate <=> 3-Carboxy-cis,cis-muconate (R03307, EC 5.5.1.2). Catalysed by 3-carboxy-cis,cis-muconate cycloisomerase: KVY00_10485.
* 3-Carboxy-cis,cis-muconate <=> 3,4-Dihydroxybenzoate. 3,4-Dihydroxybenzoate + Oxygen <=> 3-Carboxy-cis,cis-muconate (R01631, EC 1.13.11.3). Catalysed by protocatechuate 3,4-dioxygenase, alpha subunit: pcaG (KVY00_10480); protocatechuate 3,4-dioxygenase, beta subunit: pcaH (KVY00_10475).
* 2-Carboxy-2,5-dihydro-5-oxofuran-2-acetate <=> 2-Oxo-2,3-dihydrofuran-5-acetate. 2-Carboxy-2,5-dihydro-5-oxofuran-2-acetate <=> 2-Oxo-2,3-dihydrofuran-5-acetate + CO2 (R03470, EC 4.1.1.44). Catalysed by 4-carboxymuconolactone decarboxylase: KVY00_08275, pcaC (KVY00_10495).
* Carbamate <=> Carbamoyl phosphate. ATP + Carbamate <=> ADP + Carbamoyl phosphate (R01395, EC 6.3.5.5). Catalysed by carbamoyl-phosphate synthase large subunit: carB; carbamoyl-phosphate synthase small subunit: carA.
* D-Allose 6-phosphate <=> D-Allulose 6-phosphate (R09030, EC 5.3.1.6). Catalysed by ribose 5-phosphate isomerase B: KVY00_02490.
* L-Selenocysteine <=> L-Alanine + Hydrogen selenide. L-Selenocysteine + Reduced acceptor <=> Hydrogen selenide + L-Alanine + Acceptor (R03599, EC 4.4.1.16). Catalysed by cysteine desulfurase / selenocysteine lyase: KVY00_13455.
* Hydrogen selenide <=> Selenophosphoric acid. ATP + Hydrogen selenide + H2O <=> AMP + Selenophosphoric acid + Orthophosphate (R03595, EC 2.7.9.3). Catalysed by selenide, water dikinase: selD (KVY00_05195).
* Selenophosphoric acid <=> L-Selenocysteinyl-tRNA(Sec). L-Seryl-tRNA(Sec) + Selenophosphoric acid <=> L-Selenocysteinyl-tRNA(Sec) + Orthophosphate (R08219, EC 2.9.1.1). Catalysed by L-seryl-tRNA(Ser) seleniumtransferase: selA (KVY00_05185).
* Aminoacetone <=> Methylglyoxal. Aminoacetone + H2O + Oxygen <=> Methylglyoxal + Ammonia + Hydrogen peroxide (R02529, EC 1.4.3.21, 1.4.3.4). Catalysed by monoamine oxidase: KVY00_04300; primary-amine oxidase: KVY00_14170.
* Glutaminyl-tRNA <=> L-Glutamyl-tRNA(Gln). Glutaminyl-tRNA + L-Glutamate + Orthophosphate + ADP <=> L-Glutamyl-tRNA(Gln) + L-Glutamine + ATP + H2O (R03905, EC 6.3.5.7). Catalysed by aspartyl-tRNA(Asn)/glutamyl-tRNA(Gln) amidotransferase subunit A: gatA (KVY00_02875), KVY00_11715; aspartyl-tRNA(Asn)/glutamyl-tRNA(Gln) amidotransferase subunit B: gatB (KVY00_02870); aspartyl-tRNA(Asn)/glutamyl-tRNA(Gln) amidotransferase subunit C: gatC (KVY00_02880).
* 3-Hydroxyisovaleryl-CoA <=> 3-Methylcrotonyl-CoA. 3-Hydroxyisovaleryl-CoA <=> 3-Methylcrotonyl-CoA + H2O (R04137, EC 4.2.1.17). Catalysed by enoyl-CoA hydratase: KVY00_03525.
* (2S,3S)-3-Hydroxy-2-methylbutanoyl-CoA <=> 2-Methylbut-2-enoyl-CoA. (2S,3S)-3-Hydroxy-2-methylbutanoyl-CoA <=> 2-Methylbut-2-enoyl-CoA + H2O (R04204, EC 4.2.1.17). Catalysed by enoyl-CoA hydratase: KVY00_03525.
* 2-Methylbut-2-enoyl-CoA <=> (S)-2-Methylbutanoyl-CoA. (S)-2-Methylbutanoyl-CoA + Acceptor <=> 2-Methylbut-2-enoyl-CoA + Reduced acceptor (R03172, EC 1.3.8.7). Catalysed by acyl-CoA dehydrogenase: KVY00_04285.
* 3-(3-Hydroxyphenyl)propanoic acid <=> 3-(2,3-Dihydroxyphenyl)propanoate. 3-(3-Hydroxyphenyl)propanoic acid + Oxygen + NADH + H+ <=> 3-(2,3-Dihydroxyphenyl)propanoate + H2O + NAD+ (R06786, EC 1.14.13.127). Catalysed by 3-(3-hydroxy-phenyl)propionate hydroxylase: KVY00_08185.
* Phenylpropanoate <=> cis-3-(Carboxy-ethyl)-3,5-cyclo-hexadiene-1,2-diol. Phenylpropanoate + Oxygen + NADH + H+ <=> cis-3-(Carboxy-ethyl)-3,5-cyclo-hexadiene-1,2-diol + NAD+ (R06782, EC 1.14.12.19). Catalysed by 3-phenylpropionate/trans-cinnamate dioxygenase ferredoxin reductase component: KVY00_00265, KVY00_08125; 3-phenylpropionate/trans-cinnamate dioxygenase ferredoxin component: KVY00_00685.
* 5-Hydroxyindoleacetaldehyde <=> 5-Hydroxyindoleacetate. 5-Hydroxyindoleacetaldehyde + NAD+ + H2O <=> 5-Hydroxyindoleacetate + H+ + NADH (R04903, EC 1.2.1.3). Catalysed by aldehyde dehydrogenase (NAD+): KVY00_11315.
* 5-Hydroxykynurenamine <=> 4,6-Dihydroxyquinoline. 5-Hydroxykynurenamine + H2O + Oxygen <=> 4,6-Dihydroxyquinoline + Ammonia + Hydrogen peroxide + H2O (R04908, EC 1.4.3.4). Catalysed by monoamine oxidase: KVY00_04300.
* L-Selenocysteine <=> L-Selenocystathionine. O-Phosphorylhomoserine + L-Selenocysteine <=> L-Selenocystathionine + Orthophosphate (R04944, EC 2.5.1.48). Catalysed by cystathionine gamma-synthase: KVY00_00705.
* L-Selenocystathionine <=> Selenohomocysteine. L-Selenocystathionine + H2O <=> Selenohomocysteine + Ammonia + Pyruvate (R04941, EC 4.4.1.13). Catalysed by cysteine-S-conjugate beta-lyase: KVY00_07075.
* Selenohomocysteine <=> L-Selenomethionine. Selenohomocysteine + 5-Methyltetrahydropteroyltri-L-glutamate <=> L-Selenomethionine + Tetrahydropteroyltri-L-glutamate (R09365, EC 2.1.1.14). Catalysed by 5-methyltetrahydropteroyltriglutamate--homocysteine methyltransferase: metE, KVY00_07445.
* L-Selenomethionine <=> Selenomethionyl-tRNA(Met). ATP + L-Selenomethionine + tRNA(Met) <=> AMP + Diphosphate + Selenomethionyl-tRNA(Met) (R04773, EC 6.1.1.10). Catalysed by methionyl-tRNA synthetase: metG (KVY00_13720).
* L-Selenocysteine <=> L-Selenocystathionine. O-Succinyl-L-homoserine + L-Selenocysteine <=> L-Selenocystathionine + Succinate (R04946, EC 2.5.1.48). Catalysed by cystathionine gamma-synthase: KVY00_00705.
* trans-3-Chloroacrylic acid <=> trans-3-Chloroallyl aldehyde. trans-3-Chloroallyl aldehyde + H2O <=> trans-3-Chloroacrylic acid + 2 H+ (R05237, EC 1.2.1.3). Catalysed by aldehyde dehydrogenase (NAD+): KVY00_11315.
* trans-3-Chloroallyl aldehyde <=> trans-3-Chloro-2-propene-1-ol. trans-3-Chloro-2-propene-1-ol + NAD+ <=> trans-3-Chloroallyl aldehyde + NADH + H+ (R05233, EC 1.1.1.1). Catalysed by S-(hydroxymethyl)glutathione dehydrogenase / alcohol dehydrogenase: KVY00_11535, KVY00_12250; alcohol dehydrogenase, propanol-preferring: KVY00_10405.
* cis-3-Chloroacrylic acid <=> cis-3-Chloroallyl aldehyde. cis-3-Chloroallyl aldehyde + H2O <=> cis-3-Chloroacrylic acid + 2 H+ (R05238, EC 1.2.1.3). Catalysed by aldehyde dehydrogenase (NAD+): KVY00_11315.
* cis-3-Chloroallyl aldehyde <=> cis-3-Chloro-2-propene-1-ol. cis-3-Chloro-2-propene-1-ol + NAD+ <=> cis-3-Chloroallyl aldehyde + NADH + H+ (R05234, EC 1.1.1.1). Catalysed by S-(hydroxymethyl)glutathione dehydrogenase / alcohol dehydrogenase: KVY00_11535, KVY00_12250; alcohol dehydrogenase, propanol-preferring: KVY00_10405.
* Chloroacetic acid <=> Chloroacetaldehyde. Chloroacetaldehyde + NAD+ + H2O <=> Chloroacetic acid + NADH + H+ (R05286, EC 1.2.1.3). Catalysed by aldehyde dehydrogenase (NAD+): KVY00_11315.
* Chloroacetic acid <=> Glycolate. Chloroacetic acid + H2O <=> Glycolate + Hydrochloric acid (R05287, EC 3.8.1.2). Catalysed by 2-haloacid dehalogenase: KVY00_08785, KVY00_08795.
* Adipate semialdehyde <=> Adipate. Adipate semialdehyde + NADP+ + H2O <=> Adipate + NADPH + H+ (R05099, EC 1.2.1.4). Catalysed by NADP-dependent aldehyde dehydrogenase: KVY00_04460.
* 4-Chlorocatechol <=> 5-Chloro-2-hydroxymuconic semialdehyde. 4-Chlorocatechol + Oxygen <=> 5-Chloro-2-hydroxymuconic semialdehyde (R05406, EC 1.13.11.2). Catalysed by catechol 2,3-dioxygenase: KVY00_08190.
* L-Allothreonine <=> Glycine. L-Allothreonine <=> Glycine + Acetaldehyde (R06171, EC 4.1.2.48). Catalysed by threonine aldolase: KVY00_10155.
* (R,R)-Tartaric acid <=> 2-Hydroxy-3-oxosuccinate. (R,R)-Tartaric acid + NAD+ <=> 2-Hydroxy-3-oxosuccinate + NADH + H+ (R06180, EC 1.1.1.93). Catalysed by tartrate dehydrogenase/decarboxylase / D-malate dehydrogenase: KVY00_08840.
* (R)-Lipoate <=> Lipoyl-AMP. ATP + (R)-Lipoate <=> Diphosphate + Lipoyl-AMP (R07770, EC 6.3.1.20). Catalysed by lipoate---protein ligase: KVY00_08600.
* FADH2 <=> FAD. FADH2 + NAD+ <=> FAD + NADH + H+ (R09748, EC 1.5.1.36). Catalysed by flavin reductase (NADH): KVY00_14100.
* Reduced riboflavin <=> Riboflavin. Reduced riboflavin + NAD+ <=> Riboflavin + NADH + H+ (R09750, EC 1.5.1.36). Catalysed by flavin reductase (NADH): KVY00_14100.
* 1D-chiro-Inositol <=> 1-Keto-D-chiro-inositol. 1D-chiro-Inositol + NAD+ <=> 1-Keto-D-chiro-inositol + NADH + H+ (R09951, EC 1.1.1.369). Catalysed by myo-inositol 2-dehydrogenase / D-chiro-inositol 1-dehydrogenase: KVY00_08945, iolG, KVY00_09090.
* (S)-2-Aminobutanoate <=> 2-Oxobutanoate. (S)-2-Aminobutanoate + 2-Oxoglutarate <=> 2-Oxobutanoate + L-Glutamate (R10991, EC 2.6.1.42). Catalysed by branched-chain amino acid aminotransferase: KVY00_15025.
* (R)-Lipoate <=> Enzyme N6-(lipoyl)lysine. ATP + (R)-Lipoate + [Lipoyl-carrier protein]-L-lysine <=> Protein N6-(lipoyl)lysine + AMP + Diphosphate (R11143, EC 6.3.1.20). Catalysed by lipoate---protein ligase: KVY00_08600.
* (R)-Lipoate <=> Lipoylprotein. ATP + (R)-Lipoate + Glycine cleavage system H <=> Lipoylprotein + AMP + Diphosphate (R12433, EC 6.3.1.20). Catalysed by lipoate---protein ligase: KVY00_08600.
* Dihydrolipoate <=> Dihydrolipoyl-AMP. ATP + Dihydrolipoate <=> Dihydrolipoyl-AMP + Diphosphate (R12434). Catalysed by lipoate---protein ligase: KVY00_08600.
* 2-Aminoethylphosphonate <=> Phosphonoacetaldehyde. 2-Aminoethylphosphonate + Oxygen + H2O <=> Phosphonoacetaldehyde + Ammonia + Hydrogen peroxide (R13389, EC 1.5.3.27). Catalysed by 2-(methylaminoethyl)phosphonate oxidase: KVY00_11040.
* Acyl-[acyl-carrier protein] + Malonyl-[acyl-carrier protein] <=> 3-Oxoacyl-[acyl-carrier protein] + CO2 + Acyl-carrier protein (R02768, EC 2.3.1.179). Catalysed by 3-oxoacyl-[acyl-carrier-protein] synthase II: KVY00_01405.

Other genes on the map
* atpB (KVY00_13665): F0F1 ATP synthase subunit A [K02108]
* KVY00_13675: F0F1 ATP synthase subunit B [K02109]
* atpE (KVY00_13670): ATP synthase F0 subunit C [K02110]
* atpA (KVY00_13685): F0F1 ATP synthase subunit alpha [K02111; EC 7.1.2.2, 7.2.2.1]
* atpD (KVY00_13695): F0F1 ATP synthase subunit beta [K02112; EC 7.1.2.2, 7.2.2.1]
* KVY00_13680: F0F1 ATP synthase subunit delta [K02113]
* KVY00_13700: F0F1 ATP synthase subunit epsilon [K02114]
* KVY00_13690: F0F1 ATP synthase subunit gamma [K02115]
* ctaD (KVY00_00500): cytochrome c oxidase subunit I [K02274; EC 7.1.1.9]
* coxB (KVY00_00495): cytochrome c oxidase subunit II [K02275; EC 7.1.1.9]
* KVY00_00540: heme-copper oxidase subunit III [K02276; EC 7.1.1.9]
* nagB (KVY00_06610): glucosamine-6-phosphate deaminase [K02564; EC 3.5.99.6]
* KVY00_15235: penicillin-binding protein 2 [K03587; EC 3.4.16.4]
* KVY00_04215: FAD-dependent oxidoreductase [K03885; EC 1.6.5.9]
* KVY00_00535: cytochrome c [K03889; EC 7.1.1.8]
* KVY00_00530: Rieske (2Fe-2S) protein [K03890; EC 7.1.1.8]
* KVY00_00525: cytochrome bc complex cytochrome b subunit [K03891; EC 7.1.1.8]
* KVY00_09495: penicillin-binding protein [K05364]
* KVY00_05040: M15 family metallopeptidase [K07260; EC 3.4.17.14]
* KVY00_13500: M15 family metallopeptidase [K07260; EC 3.4.17.14]
* KVY00_14755: M15 family metallopeptidase [K07260; EC 3.4.17.14]
* KVY00_06565: C45 family peptidase [K19200]
* KVY00_10690: C45 family peptidase [K19200]
* KVY00_10700: C45 family peptidase [K19200]
* KVY00_00505: cytochrome c oxidase subunit 4 [K27109; EC 7.1.1.9]
* KVY00_08570: alpha-hydroxy-acid oxidizing protein [K29125; EC 1.1.5.15]

Modules complete in this genome
* Valine/isoleucine biosynthesis, pyruvate => valine / 2-oxobutanoate => isoleucine (M00019)
* Serine biosynthesis, glycerate-3P => serine (M00020)
* Cysteine biosynthesis, serine => cysteine (M00021)
* Adenine ribonucleotide biosynthesis, IMP => ADP,ATP (M00049)
* Guanine ribonucleotide biosynthesis, IMP => GDP,GTP (M00050)
* Pyrimidine ribonucleotide biosynthesis, UMP => UDP/UTP,CDP/CTP (M00052)
* Deoxyribonucleotide biosynthesis, ADP/GDP/CDP/UDP => dATP/dGTP/dCTP/dUTP (M00053)
* beta-Oxidation, acyl-CoA synthesis (M00086)
* GABA biosynthesis, eukaryotes, putrescine => GABA (M00135)
* Histidine degradation, histidine => N-formiminoglutamate => glutamate (M00045)
* Succinate dehydrogenase, prokaryotes (M00149)
* Citrate cycle, first carbon oxidation, oxaloacetate => 2-oxoglutarate (M00010)
* Citrate cycle, second carbon oxidation, 2-oxoglutarate => oxaloacetate (M00011)
* Glyoxylate cycle (M00012)
* Glycolysis, core module involving three-carbon compounds (M00002)
* Gluconeogenesis, oxaloacetate => fructose-6P (M00003)
* Pentose phosphate pathway (Pentose phosphate cycle) (M00004)
* PRPP biosynthesis, ribose-5P => PRPP (M00005)
* Pentose phosphate pathway, oxidative phase, glucose-6P => ribulose-5P (M00006)
* Glycolysis (Embden-Meyerhof pathway), glucose => pyruvate (M00001)
* NAD biosynthesis, aspartate => quinolinate => NAD (M00115)
* Pentose phosphate pathway, non-oxidative phase, fructose-6P => ribose-5P (M00007)
* Citrate cycle (TCA cycle, Krebs cycle) (M00009)
* Proline biosynthesis, glutamate => proline (M00015)
* Lysine biosynthesis, succinyl-DAP pathway, aspartate => lysine (M00016)
* Methionine biosynthesis, aspartate => homoserine => methionine (M00017)
* Threonine biosynthesis, aspartate => homoserine => threonine (M00018)
* Coenzyme A biosynthesis, pantothenate => CoA (M00120)
* Cytochrome bc1 complex respiratory unit (M00151)
* Cytochrome c oxidase, prokaryotes (M00155)
* UDP-Glc biosynthesis, Glc => UDP-Glc (M00549)
* Isoleucine biosynthesis, threonine => 2-oxobutanoate => isoleucine (M00570)
* F-type ATPase, prokaryotes and chloroplasts (M00157)
* Phosphate acetyltransferase-acetate kinase pathway, acetyl-CoA => acetate (M00579)
* Leucine biosynthesis, 2-oxoisovalerate => 2-oxoisocaproate (M00432)
* Pyruvate oxidation, pyruvate => acetyl-CoA (M00307)
* Arginine biosynthesis, ornithine => arginine (M00844)
* Lipoic acid biosynthesis, plants and bacteria, octanoyl-ACP => dihydrolipoyl-E2/H (M00881)
* Pyrimidine deoxyribonucleotide biosynthesis, UDP => dTTP (M00938)
* Proline degradation, proline => glutamate (M00970)
* Heme biosynthesis, bacteria, glutamyl-tRNA => coproporphyrin III => heme (M00926)
* UDP-GlcNAc biosynthesis, prokaryotes, Fru-6P => UDP-GlcNAc (M00909)
* Pyridoxal phosphate biosynthesis, R5P + glyceraldehyde-3P + glutamine => pyridoxal-P (M00916)
* Thiamine salvage pathway, HMP/HET => TMP (M00899)
* UDP-MurNAc biosynthesis, Fru-6P => UDP-MurNAc (M00995)
* UDP-Galf biosynthesis, UDP-Glc => UDP-Galf (M01004)
* Methylcitrate cycle (M00982)
* GDP-Man biosynthesis, Fru-6P => GDP-Man (M01000)
